2-Oxocarboxylic acid metabolism - Squalius cephalus (European chub)
KEGG pathway scep01210
Organism: Squalius cephalus (European chub)
The steps and any description are KEGG's general ones. This genome's genes are matched to them by orthology.
Only part of this genome's gene assignments is listed here.
Class: Pathway map

[Citrate cycle, first carbon oxidation, oxaloacetate => 2-oxoglutarate (module M00010, complete in this genome)]
1) Oxaloacetate + Acetyl-CoA => Citrate. Reaction R00351.
2) Citrate => Isocitrate. Citrate <=> cis-Aconitate + H2O (R01325, EC 4.2.1.3). Catalysed by aconitate hydratase: aco2 (307146458), aco1 (307155554). Then: Isocitrate <=> cis-Aconitate + H2O (R01900, EC 4.2.1.3). Catalysed by aconitate hydratase: aco2, aco1. Alternatively: Citrate <=> Isocitrate (R01324, EC 4.2.1.3). Catalysed by aconitate hydratase: aco2, aco1.
3) Isocitrate => 2-Oxoglutarate. Isocitrate + NADP+ <=> Oxalosuccinate + NADPH + H+ (R01899, EC 1.1.1.42). Catalysed by isocitrate dehydrogenase: idh1 (307165126). Then: Oxalosuccinate <=> 2-Oxoglutarate + CO2 (R00268, EC 1.1.1.42). Catalysed by isocitrate dehydrogenase: idh1. Alternatively: Isocitrate + NADP+ <=> 2-Oxoglutarate + CO2 + NADPH + H+ (R00267, EC 1.1.1.42). Catalysed by isocitrate dehydrogenase: idh1. Alternatively: Isocitrate + NAD+ <=> 2-Oxoglutarate + CO2 + NADH + H+ (R00709, EC 1.1.1.41). Catalysed by isocitrate dehydrogenase (NAD+): idh3b (307144682), idh3g (307145232), idh3a (307151318).

[Further reactions]
- N-Acetylornithine => L-Ornithine. N-Acetylornithine + H2O <=> Acetate + L-Ornithine (R00669, EC 3.5.1.14). Catalysed by aminoacylase: acy1 (307169198).
- Links 2-Oxoglutarate + L-Phenylalanine and L-Glutamate + Phenylpyruvate. L-Phenylalanine + 2-Oxoglutarate <=> Phenylpyruvate + L-Glutamate (R00694, EC 2.6.1.1). Catalysed by aspartate aminotransferase, mitochondrial: got2b (307155028), got2a (307159927).
- Links 2-Oxoglutarate + L-Tyrosine and L-Glutamate + 3-(4-Hydroxyphenyl)pyruvate. L-Tyrosine + 2-Oxoglutarate <=> 3-(4-Hydroxyphenyl)pyruvate + L-Glutamate (R00734, EC 2.6.1.1). Catalysed by aspartate aminotransferase, mitochondrial: got2b, got2a.
- 2-Oxoglutarate => Succinyl-CoA. 2-Oxoglutarate + CoA + NAD+ <=> Succinyl-CoA + CO2 + NADH + H+ (R08549, EC 1.2.1.105). Catalysed by 2-oxoglutarate dehydrogenase E1 component: ogdhl (307148823), ogdhb (307152528), ogdha (307173673); dihydrolipoyl dehydrogenase: dld (307151955); 2-oxoglutarate dehydrogenase E2 component (dihydrolipoamide succinyltransferase): dlst (307148024).
- 2-Oxoadipate => Glutaryl-CoA. 2-Oxoadipate + CoA + NAD+ <=> Glutaryl-CoA + CO2 + NADH + H+ (R01933, EC 1.2.1.-). Catalysed by dihydrolipoyl dehydrogenase: dld; 2-oxoglutarate dehydrogenase E2 component (dihydrolipoamide succinyltransferase): dlst.
- 2-Oxoadipate <=> L-2-Aminoadipate. L-2-Aminoadipate + 2-Oxoglutarate <=> 2-Oxoadipate + L-Glutamate (R01939, EC 2.6.1.39). Catalysed by kynurenine/2-aminoadipate aminotransferase: aadat (307156359).
- Pyruvate => Acetyl-CoA. Pyruvate + CoA + NAD+ <=> Acetyl-CoA + CO2 + NADH + H+ (R00209, EC 1.2.1.104). Catalysed by pyruvate dehydrogenase E1 component subunit beta: pdhb (307170146); dihydrolipoyl dehydrogenase: dld.
- 3-Methyl-2-oxobutanoic acid => 2-Methylpropanoyl-CoA. 3-Methyl-2-oxobutanoic acid + CoA + NAD+ <=> 2-Methylpropanoyl-CoA + CO2 + NADH + H+ (R01210, EC 1.2.1.25). Catalysed by 2-oxoisovalerate dehydrogenase E1 component subunit alpha: bckdha (307160840); dihydrolipoyl dehydrogenase: dld; 2-oxoisovalerate dehydrogenase E2 component (dihydrolipoyl transacylase): dbt (307170214).
- 2-Oxobutanoate <=> (S)-2-Aminobutanoate. L-Alanine + 2-Oxobutanoate <=> Pyruvate + (S)-2-Aminobutanoate (R10992, EC 2.6.1.44). Catalysed by alanine-glyoxylate transaminase / (R)-3-amino-2-methylpropionate-pyruvate transaminase: agxt2 (307144421).
- (S)-3-Methyl-2-oxopentanoic acid => (S)-2-Methylbutanoyl-CoA. (S)-3-Methyl-2-oxopentanoic acid + CoA + NAD+ <=> (S)-2-Methylbutanoyl-CoA + CO2 + NADH + H+ (R03171, EC 1.2.1.25). Catalysed by 2-oxoisovalerate dehydrogenase E1 component subunit alpha: bckdha; dihydrolipoyl dehydrogenase: dld; 2-oxoisovalerate dehydrogenase E2 component (dihydrolipoyl transacylase): dbt.
- Oxaloacetate <=> L-Aspartate. L-Aspartate + 2-Oxoglutarate <=> Oxaloacetate + L-Glutamate (R00355, EC 2.6.1.1). Catalysed by aspartate aminotransferase, mitochondrial: got2b, got2a.
- 4-Methyl-2-oxopentanoate => 3-Methylbutanoyl-CoA. 4-Methyl-2-oxopentanoate + CoA + NAD+ <=> 3-Methylbutanoyl-CoA + CO2 + NADH + H+ (R01651, EC 1.2.1.25). Catalysed by 2-oxoisovalerate dehydrogenase E1 component subunit alpha: bckdha; dihydrolipoyl dehydrogenase: dld; 2-oxoisovalerate dehydrogenase E2 component (dihydrolipoyl transacylase): dbt.
- L-Alanine <=> Pyruvate. L-Alanine + Glyoxylate <=> Pyruvate + Glycine (R00369, EC 2.6.1.44). Catalysed by alanine-glyoxylate transaminase / (R)-3-amino-2-methylpropionate-pyruvate transaminase: agxt2; alanine-glyoxylate transaminase / serine-glyoxylate transaminase / serine-pyruvate transaminase: agxtb (307162283), agxta (307165334).

[Modules complete in this genome]
- Citrate cycle, first carbon oxidation, oxaloacetate => 2-oxoglutarate (M00010)
- Citrate cycle, second carbon oxidation, 2-oxoglutarate => oxaloacetate (M00011)
